Pathway: Carbon fixation pathways in prokaryotes - Listeria monocytogenes CFSAN006122
KEGG pathway lmv00720
Organism: Listeria monocytogenes CFSAN006122 (Prokaryotes > Bacteria > Bacilli > Listeria)
Projected from a reference pathway through KEGG orthologs, so not all of it need apply to this organism.
Class: Metabolism > Energy metabolism

Carbon fixation is an important pathway for autotrophs living in various environments. Plants and cyanobacteria fix CO2 as organic compounds using solar energy mainly by the reductive pentose phosphate cycle (also called Calvin cycle, Calvin-Benson cycle, or Calvin-Benson-Bassham cycle). There are, at least, five additional carbon fixation pathways known to exist in autotrophic bacteria and archaea, which differ in reducing compounds, energy source, and oxygen sensitivity of enzymes. (i) The reductive citric acid cycle (Arnon-Buchanan cycle) is found in microaerophiles and anaerobes, such as green sulfur bacteria. In one complete turn of this cycle, four molecules of CO2 are fixed by the enzymes that are sensitive to oxygen, resulting in the production of one molecule of oxaloacetate, which is itself an intermediate of the cycle. (ii) The reductive acetyl-CoA pathway (Wood-Ljungdahl pathway) is found in strictly anaerobic bacteria and archaea (Proteobacteria, Planctomycetes, Spirochaetes, and Euryarchaeota), some of which are methane-forming. A bifunctional enzyme, carbon monoxide dehydrogenase/acetyl-CoA synthase, catalyzes the reactions from CO2 to CO and from CO2 to a methyl group, and then to generate acetyl-CoA. (iii) The 3-hydroxypropionate bicycle is found in some green non-sulphur bacteria of the family Chloroflexaceae. In one complete turn of this bicycle, three molecules of bicarbonate are converted into one molecule of pyruvate. In addition, this bicycle provides the secondary benefit of useful intermediates for biosynthesis: acetyl-CoA, glyoxylate, and succinyl-CoA. (iv) The hydroxypropionate-hydroxybutyrate cycle is found in aerobic Crenarchaeota, Acidianus, Metallosphaera, and Sulfolobales. Some of the intermediates and the carboxylation reactions are the same as in the 3-hydroxypropionate bicycle. One complete turn of this cycle generates two molecules of acetyl-CoA, one of which is reutilized in the the cycle and the other is removed for cell material biosynthesis. (v) The dicarboxylate-hydroxybutyrate cycle was named after its intermediates: succinate (a kind of dicarboxylate) and hydroxybutyrate. This cycle has been found only in Ignicoccus hospitals, a strictly anaerobic hyperthermophilic archaea. Recent genome study suggests that this cycle may exist in Desulfurococcales (to which Ignicoccus belongs) and Thermoproteales (a taxon close to the origin of archaea). The first half of the cycle, from acetyl-CoA to succinate-CoA, corresponds to the reductive citric acid cycle and the latter half of the cycle, from succinate-CoA to two molecules of acetyl-CoA, corresponds to the hydroxypropionate-hydroxybutyrate cycle.

## Phosphate acetyltransferase-acetate kinase pathway, acetyl-CoA => acetate (module M00579, complete in this genome)
(1) Acetyl-CoA <=> Acetyl phosphate. Acetyl-CoA + Orthophosphate <=> CoA + Acetyl phosphate (R00230, EC 2.3.1.8). Catalysed by phosphate acetyltransferase: pta (Y193_05010).
(2) Acetyl phosphate <=> Acetate. ATP + Acetate <=> ADP + Acetyl phosphate (R00315, EC 2.7.2.1). Catalysed by acetate kinase: Y193_07795, Y193_09895.

## Reductive citrate cycle (Arnon-Buchanan cycle) (module M00173, partly present)
(1) Acetyl-CoA => Pyruvate. 2 Reduced ferredoxin + Acetyl-CoA + CO2 + 2 H+ <=> 2 Oxidized ferredoxin + Pyruvate + CoA (R01196, EC 1.2.7.1). Catalysed by pyruvate-ferredoxin/flavodoxin oxidoreductase: nifJ (Y193_11635). Alternatively: Pyruvate + CoA + Oxidized flavodoxin <=> Acetyl-CoA + CO2 + Reduced flavodoxin (R10866, EC 1.2.8.1). Catalysed by pyruvate-ferredoxin/flavodoxin oxidoreductase: nifJ.
(2) Pyruvate => Phosphoenolpyruvate. ATP + Pyruvate + Orthophosphate <=> AMP + Phosphoenolpyruvate + Diphosphate (R00206, EC 2.7.9.1). Catalysed by pyruvate, orthophosphate dikinase: ppdK (Y193_06225).
(3) Phosphoenolpyruvate => Oxaloacetate. Reaction R00345. No gene is listed for this step.
  Alternative to steps 2-3: Pyruvate => Oxaloacetate. ATP + Pyruvate + HCO3- <=> ADP + Orthophosphate + Oxaloacetate (R00344, EC 6.4.1.1). Catalysed by pyruvate carboxylase: Y193_10395.
(4) Oxaloacetate => (S)-Malate. Reaction R00342. No gene is listed for this step.
(5) (S)-Malate <=> Fumarate. (S)-Malate <=> Fumarate + H2O (R01082, EC 4.2.1.2). Catalysed by fumarate hydratase, class II: fumC (Y193_04360).
(6) Fumarate <=> Succinate. Reaction R02164 or R00402. No gene is listed for this step.
(7) Succinate => Succinyl-CoA. Reaction R00405. No gene is listed for this step.
(8) Succinyl-CoA => 2-Oxoglutarate. Reaction R01197. No gene is listed for this step.
(9) 2-Oxoglutarate => Isocitrate. Isocitrate + NADP+ <=> 2-Oxoglutarate + CO2 + NADPH + H+ (R00267, EC 1.1.1.42). Catalysed by isocitrate dehydrogenase: Y193_07870.
(10) Isocitrate => cis-Aconitate. Isocitrate <=> cis-Aconitate + H2O (R01900, EC 4.2.1.3). Catalysed by aconitate hydratase A / 2-methylisocitrate dehydratase: acnA (Y193_07500).
(11) cis-Aconitate => Citrate. Citrate <=> cis-Aconitate + H2O (R01325, EC 4.2.1.3). Catalysed by aconitate hydratase A / 2-methylisocitrate dehydratase: acnA.
(12) Citrate => (3S)-Citryl-CoA. Reaction R01322. No gene is listed for this step.
(13) (3S)-Citryl-CoA => Oxaloacetate + Acetyl-CoA. Reaction R00354. No gene is listed for this step.

## Further reactions
  Acetyl-CoA => Malonyl-CoA. ATP + Acetyl-CoA + HCO3- <=> ADP + Orthophosphate + Malonyl-CoA (R00742, EC 6.4.1.2). Catalysed by acetyl-CoA carboxylase, biotin carboxylase subunit: accC (Y193_08925); acetyl-CoA carboxylase carboxyl transferase subunit alpha: Y193_07840; acetyl-CoA carboxylase carboxyl transferase subunit beta: Y193_07835; acetyl-CoA carboxylase biotin carboxyl carrier protein: accB (Y193_08930).
  Acetoacetyl-CoA => Acetyl-CoA. 2 Acetyl-CoA <=> CoA + Acetoacetyl-CoA (R00238, EC 2.3.1.9). Catalysed by acetyl-CoA C-acetyltransferase: Y193_08635.
  Formate + Tetrahydrofolate => 10-Formyltetrahydrofolate. Tetrahydrofolate + Formate + ATP <=> ADP + Orthophosphate + 10-Formyltetrahydrofolate (R00943, EC 6.3.4.3). Catalysed by formate--tetrahydrofolate ligase: Y193_06175.
  10-Formyltetrahydrofolate => 5,10-Methenyltetrahydrofolate. 5,10-Methenyltetrahydrofolate + H2O <=> 10-Formyltetrahydrofolate + H+ (R01655, EC 3.5.4.9). Catalysed by methylenetetrahydrofolate dehydrogenase (NADP+) / methenyltetrahydrofolate cyclohydrolase: folD (Y193_08910).
  5,10-Methenyltetrahydrofolate => 5,10-Methylenetetrahydrofolate. 5,10-Methylenetetrahydrofolate + NADP+ <=> 5,10-Methenyltetrahydrofolate + NADPH (R01220, EC 1.5.1.5). Catalysed by methylenetetrahydrofolate dehydrogenase (NADP+) / methenyltetrahydrofolate cyclohydrolase: folD.
  Acetate => Acetyl-CoA. ATP + Acetate + CoA <=> AMP + Diphosphate + Acetyl-CoA (R00235, EC 6.2.1.1). Catalysed by acetyl-CoA synthetase: Y193_01985.

## Modules complete in this genome
  Phosphate acetyltransferase-acetate kinase pathway, acetyl-CoA => acetate (M00579)
